Cholesterol biosynthesis 2 in Homo sapiens
Subsystem of blankName (QuantitativeBiology/ai-hackathon-humangem), a genome-scale metabolic model of Homo sapiens. It holds 4 reactions and 3 genes.

1. lanosterol D24-reductase, EC 1.3.1.72
   5alpha-cholesta-7,24-dien-3beta-ol + H+ + NADPH → lathosterol + NADP+  (cytosol)
   Genes: DHCR24
   Evidence: PMID 7946524

2. lathosterol,ferrocytochrome b5:oxygen oxidoreductase 5,6-dehydrogenating, EC 1.14.21.6
   H+ + lathosterol + NADH + O2 → 2 H2O + NAD+ + provitamin D3  (cytosol)
   Genes: SC5D
   Evidence: PMID 11731337, 7946524

3. cholesterol:NADP+ delta7-oxidoreductase, EC 1.3.1.21
   H+ + NADPH + provitamin D3 → cholesterol + NADP+  (cytosol)
   Genes: DHCR7
   Evidence: PMID 15670717, 7946524, 9465114

4. lathosterol,ferrocytochrome b5:oxygen oxidoreductase 5,6-dehydrogenating, EC 1.14.21.6
   H+ + lathosterol + NADPH + O2 → 2 H2O + NADP+ + provitamin D3  (cytosol)
   Genes: SC5D
   Evidence: PMID 11731337, 7946524

Genes: DHCR24, SC5D, DHCR7